Reactions with no subsystem in Staphylococcus aureus M0770
Subsystem of AGORA2 Staphylococcus aureus M0770, a genome-scale metabolic model of Staphylococcus aureus M0770, version 2.01. It holds 13 reactions and 19 genes.

1. ATP synthase (four protons for one ATP) (ATPS4), EC 3.6.3.14
   ADP [cytosol] + 4 proton [extracellular space] + hydrogenphosphate [cytosol] -> ATP [cytosol] + Water [cytosol] + 3 proton [cytosol]
   Genes: unknown genes and U3E_RS06375 and U3E_RS06390 and U3E_RS06380 and U3E_RS06370 and U3E_RS06385
   MetaNetX MNXR81785

2. cytochrome oxidase bd (ubiquinol-8: 2 protons) (CYTBD), EC 1.10.3.14
   2 proton [cytosol] + 0.5 O2 [cytosol] + Ubiquinol-8 [cytosol] -> Water [cytosol] + 2 proton [extracellular space] + Ubiquinone-8 [cytosol]
   Genes: 1158696.3.2086.peg or 1158696.3.2087.peg
   MetaNetX MNXR55178

3. hydrogenase (ubiquinone-8: 2 protons) (HYD1), EC 1.12.99.6
   Hydrogen [cytosol] + 2 proton [cytosol] + Ubiquinone-8 [cytosol] -> 2 proton [extracellular space] + Ubiquinol-8 [cytosol]
   Genes: unknown genes and U3E_RS14850 and unknown gene
   MetaNetX MNXR69266

4. NADH dehydrogenase (ubiquinone-8 ) (NADH5), EC 1.6.5.3
   proton + Nicotinamide adenine dinucleotide - reduced + Ubiquinone-8 -> Nicotinamide adenine dinucleotide + Ubiquinol-8  (cytosol)
   Genes: (U3E_RS13930 or U3E_RS13915) or U3E_RS11555
   MetaNetX MNXR83430

5. Nitrate reductase (Ubiquinol-8) (NO3R1), EC 1.7.99.4
   2 proton [cytosol] + Nitrate [cytosol] + Ubiquinol-8 [cytosol] -> Water [cytosol] + 2 proton [extracellular space] + Nitrite [cytosol] + Ubiquinone-8 [cytosol]
   Genes: 1158696.3.706_3.peg or 1158696.3.707_4.peg or 1158696.3.708_2.peg or 1158696.3.709_1.peg
   MetaNetX MNXR55771

6. Cytochrome oxidase, proton pump (Menaquinol) (CYOmq), EC 1.10.3.12
   4 proton [cytosol] + Menaquinol 8 [cytosol] + 0.5 O2 [cytosol] -> Water [cytosol] + 4 proton [extracellular space] + Menaquinone 8 [cytosol]
   Genes: 1158696.3.2058_10.peg or 1158696.3.2059_9.peg or 1158696.3.2060_11.peg or 1158696.3.2061_12.peg

7. NADH dehydrogenase (menaquinone-8 & 0 protons) (NADH10), EC 1.6.5.3
   proton + Menaquinone 8 + Nicotinamide adenine dinucleotide - reduced -> Menaquinol 8 + Nicotinamide adenine dinucleotide  (cytosol)
   Genes: (U3E_RS13930 or U3E_RS13915) or U3E_RS11555
   MetaNetX MNXR83428

8. cytochrome oxidase bd (menaquinol-8: 2 protons) (CYTBD2), EC 1.10.3.12
   2 proton [cytosol] + Menaquinol 8 [cytosol] + 0.5 O2 [cytosol] -> Water [cytosol] + 2 proton [extracellular space] + Menaquinone 8 [cytosol]
   Genes: 1158696.3.2086.peg or 1158696.3.2087.peg
   MetaNetX MNXR68616

9. bio1
   0.0079397 10-Formyltetrahydrofolate + 0.0079397 2-Demethylmenaquinone 8 + 0.0079397 5-Methyltetrahydrofolate + 0.0079397 acyl carrier protein + 0.0018061 Peptidoglycan polymer (n subunits) + 0.0079397 Adenosylcobalamin + 0.0018061 Anteisoheptadecanoyllipoteichoic acid (n=24), linked, unsubstituted + 0.0018061 Anteisoheptadecanoyllipoteichoic acid (n=24), linked, N-acetyl-D-glucosamine + 0.0018061 Anteisoheptadecanoyllipoteichoic acid (n=24), linked, D-alanine substituted + 0.0018061 Anteisoheptadecanoyllipoteichoic acid (n=24), linked, glucose substituted + 0.26756 L-alanine + 0.0079397 S-Adenosyl-L-methionine + 0.1934 L-arginine + 0.14833 L-asparagine + 0.14833 L-aspartate + 41.2914 ATP + 0.0079397 calcium(2+) + 0.0079397 Chloride + 0.0085871 cardiolipin (tetraoctadecanoyl, n-C18:0) + 0.0085871 cardiolipin (14-methyl-hexadecanoyl, anteiso-C17) + 0.0085871 cardiolipin (15-methyl-hexadecanoyl, iso-C17) + 0.0079397 Coenzyme A + 0.0079397 Co2+ + 0.026124 CTP + 0.0079397 Cu2+ + 0.056954 L-cysteine + 0.018008 dATP + 0.0088698 dCTP + 0.0088698 dGTP + DNA replication + 0.018008 dTTP + 0.0079397 Flavin adenine dinucleotide oxidized + 0.0079397 Fe2+ + 0.0079397 Fe3+ + 0.261 L-glutamine + 0.261 L-glutamate + 0.40933 Glycine + 0.0018061 glycerol teichoic acid (n=45), linked, unsubstituted + 0.0018061 glycerol teichoic acid (n=45), linked, D-ala substituted + 0.0018061 glycerol teichoic acid (n=45), linked, glucose substituted + 0.0079397 Reduced glutathione + 0.042403 GTP + 41.257 proton + 0.081948 L-histidine + 0.0018061 Isoheptadecanoyllipoteichoic acid (n=24), linked, unsubstituted + 0.0018061 Isoheptadecanoyllipoteichoic acid (n=24), linked, N-acetyl-D-glucosamine + 0.0018061 Isoheptadecanoyllipoteichoic acid (n=24), linked, D-alanine substituted + 0.0018061 Isoheptadecanoyllipoteichoic acid (n=24), linked, glucose substituted + 0.27043 L-isoleucine + 0.0079397 potassium + 0.34746 L-leucine + 0.3237 L-lysine + 0.1135 L-methionine + 0.0079397 magnesium + 0.0079397 Mn2+ + 0.0079397 Menaquinone 8 + 0.0079397 Nicotinamide adenine dinucleotide + 0.0079397 Nicotinamide adenine dinucleotide phosphate + 0.0085871 phosphatidylethanolamine (dioctadecanoyl, n-C18:0) + 0.0085871 Phosphatidylethanolamine (14-methyl-hexadecanoyl, anteiso-C17) + 0.0085871 Phosphatidylethanolamine (15-methyl-hexadecanoyl, iso-C17) + 0.0085871 Phosphatidylglycerol (dioctadecanoyl, n-C18:0) + 0.0085871 Phosphatidylglycerol (14-methyl-hexadecanoyl, anteiso-C17) + 0.0085871 Phosphatidylglycerol (15-methyl-hexadecanoyl, iso-C17) + 0.17619 L-phenylalanine + 0.0079397 Protoheme + 0.16103 L-proline + Protein biosynthesis + 0.0079397 Putrescine + 0.0079397 Pyridoxal 5-phosphate + 0.0079397 Ubiquinone-8 + 0.0079397 Riboflavin + RNA transcription + 0.21675 L-serine + 0.0079397 Siroheme + 0.0079397 sulfate + 0.0079397 Spermidine + 0.0018061 Stearoyllipoteichoic acid (n=24), linked, unsubstituted + 0.0018061 Stearoyllipoteichoic acid (n=24), linked, N-acetyl-D-glucosamine + 0.0018061 Stearoyllipoteichoic acid (n=24), linked, D-alanine substituted + 0.0018061 Stearoyllipoteichoic acid (n=24), linked, glucose substituted + 0.0018061 minor teichoic acid (acetylgalactosamine glucose phosphate, n=30) + 0.001806 teichuronic acid (GlcA + GalNac, 45 repeating unit) + 0.0079397 5,6,7,8-Tetrahydrofolate + 0.0079397 Thiamine diphosphate + 0.18684 L-threonine + 0.054496 L-tryptophan + 0.11104 L-tyrosine + 0.0018061 Undecaprenyl diphosphate + 0.001806 UDP-D-glucuronate + 0.028225 UTP + 0.30772 L-valine + 0.0079397 Zinc -> 0.0072242 Peptidoglycan polymer (n-1 subunits) + 41.257 ADP + 0.0079397 apoprotein + Produced biomass + 0.0079397 Cobinamide + 0.0079397 5,6-Dimethylbenzimidazole + 45.354 Water + 41.2491 hydrogenphosphate + 0.1849 Diphosphate  (cytosol)

10. Nitrate reductase (Menaquinol-8) (NO3R2), EC 1.7.99.4
   2 proton [cytosol] + Menaquinol 8 [cytosol] + Nitrate [cytosol] -> Water [cytosol] + 2 proton [extracellular space] + Menaquinone 8 [cytosol] + Nitrite [cytosol]
   Genes: 1158696.3.706_3.peg or 1158696.3.707_4.peg or 1158696.3.708_2.peg or 1158696.3.709_1.peg
   MetaNetX MNXR69545

11. Trimethylamine N-oxide reductase (menaquinol 8) (TMAOR1), EC 1.6.6.9
   proton + Menaquinol 8 + Trimethylamine N-oxide -> Water + Menaquinone 8 + trimethylamine  (cytosol)
   MetaNetX MNXR26708

12. NADH dehydrogenase (demethylmenaquinone-8 & 0 protons) (NADH9), EC 1.6.5.3
   2-Demethylmenaquinone 8 + proton + Nicotinamide adenine dinucleotide - reduced -> 2-Demethylmenaquinol 8 + Nicotinamide adenine dinucleotide  (cytosol)
   Genes: (U3E_RS13930 or U3E_RS13915) or U3E_RS11555
   MetaNetX MNXR26765

13. Trimethylamine N-oxide reductase (demethylmenaquinol 8) (TMAOR2), EC 1.6.6.9
   2-Demethylmenaquinol 8 + proton + Trimethylamine N-oxide -> 2-Demethylmenaquinone 8 + Water + trimethylamine  (cytosol)
   MetaNetX MNXR26771

Genes: U3E_RS06375, U3E_RS06390, U3E_RS06380, U3E_RS06370, U3E_RS06385, 1158696.3.2058_10.peg, 1158696.3.2059_9.peg, 1158696.3.2060_11.peg, 1158696.3.2061_12.peg, 1158696.3.2086.peg, 1158696.3.2087.peg, U3E_RS14850, U3E_RS13930, U3E_RS13915, U3E_RS11555, 1158696.3.706_3.peg, 1158696.3.707_4.peg, 1158696.3.708_2.peg, 1158696.3.709_1.peg